Metabolic pathways - Aggregatibacter actinomycetemcomitans D11S-1 (part 1 of 5)
KEGG pathway aat01100
Organism: Aggregatibacter actinomycetemcomitans D11S-1 (Prokaryotes > Bacteria > other Gammaproteobacteria > Aggregatibacter)
Genes are placed on KEGG's reference pathway by orthology. The organism may not use every step.
Class: Pathway map

## Fatty acid biosynthesis, elongation (module M00083, complete in this genome)
1. Acetyl-[acyl-carrier protein] + Malonyl-[acyl-carrier protein] <=> Acetoacetyl-[acp]. Acetyl-[acyl-carrier protein] + Malonyl-[acyl-carrier protein] <=> Acetoacetyl-[acp] + CO2 + Acyl-carrier protein (R04355, EC 2.3.1.179, 2.3.1.41). Catalysed by 3-oxoacyl-[acyl-carrier-protein] synthase I: D11S_0528, D11S_0844; 3-oxoacyl-[acyl-carrier-protein] synthase II: D11S_0525.
2. Acetoacetyl-[acp] <=> (3R)-3-Hydroxybutanoyl-[acyl-carrier protein]. (3R)-3-Hydroxybutanoyl-[acyl-carrier protein] + NADP+ <=> Acetoacetyl-[acp] + NADPH + H+ (R04533, EC 1.1.1.100). Catalysed by 3-oxoacyl-[acyl-carrier protein] reductase: fabG (D11S_0526), fabG (D11S_2151).
3. (3R)-3-Hydroxybutanoyl-[acyl-carrier protein] <=> But-2-enoyl-[acyl-carrier protein]. (3R)-3-Hydroxybutanoyl-[acyl-carrier protein] <=> But-2-enoyl-[acyl-carrier protein] + H2O (R04428, EC 4.2.1.59). Catalysed by 3-hydroxyacyl-[acyl-carrier protein] dehydratase / trans-2-decenoyl-[acyl-carrier protein] isomerase: D11S_1428; 3-hydroxyacyl-[acyl-carrier-protein] dehydratase: D11S_0251.
4. But-2-enoyl-[acyl-carrier protein] <=> Butyryl-[acp]. Butyryl-[acp] + NAD+ <=> But-2-enoyl-[acyl-carrier protein] + NADH + H+ (R04429, EC 1.3.1.9). Catalysed by enoyl-[acyl-carrier protein] reductase I: D11S_1076. Alternatively: Butyryl-[acp] + NADP+ <=> But-2-enoyl-[acyl-carrier protein] + NADPH + H+ (R04430, EC 1.3.1.10). Catalysed by enoyl-[acyl-carrier protein] reductase I: D11S_1076.
5. Butyryl-[acp] + Malonyl-[acyl-carrier protein] <=> 3-Oxohexanoyl-[acp]. Butyryl-[acp] + Malonyl-[acyl-carrier protein] <=> 3-Oxohexanoyl-[acp] + CO2 + Acyl-carrier protein (R04952, EC 2.3.1.179, 2.3.1.41). Catalysed by 3-oxoacyl-[acyl-carrier-protein] synthase I: D11S_0528, D11S_0844; 3-oxoacyl-[acyl-carrier-protein] synthase II: D11S_0525.
6. 3-Oxohexanoyl-[acp] <=> (3R)-3-Hydroxyhexanoyl-[acyl-carrier protein]. (3R)-3-Hydroxyhexanoyl-[acyl-carrier protein] + NADP+ <=> 3-Oxohexanoyl-[acp] + NADPH + H+ (R04953, EC 1.1.1.100). Catalysed by 3-oxoacyl-[acyl-carrier protein] reductase: fabG.
7. (3R)-3-Hydroxyhexanoyl-[acyl-carrier protein] <=> trans-Hex-2-enoyl-[acp]. (3R)-3-Hydroxyhexanoyl-[acyl-carrier protein] <=> trans-Hex-2-enoyl-[acp] + H2O (R04954, EC 4.2.1.59). Catalysed by 3-hydroxyacyl-[acyl-carrier protein] dehydratase / trans-2-decenoyl-[acyl-carrier protein] isomerase: D11S_1428; 3-hydroxyacyl-[acyl-carrier-protein] dehydratase: D11S_0251.
8. trans-Hex-2-enoyl-[acp] <=> Hexanoyl-[acp]. Hexanoyl-[acp] + NAD+ <=> trans-Hex-2-enoyl-[acp] + NADH + H+ (R04955, EC 1.3.1.9). Catalysed by enoyl-[acyl-carrier protein] reductase I: D11S_1076. Alternatively: Hexanoyl-[acp] + NADP+ <=> trans-Hex-2-enoyl-[acp] + NADPH + H+ (R04956, EC 1.3.1.10). Catalysed by enoyl-[acyl-carrier protein] reductase I: D11S_1076.
9. Hexanoyl-[acp] + Malonyl-[acyl-carrier protein] <=> 3-Oxooctanoyl-[acp]. Hexanoyl-[acp] + Malonyl-[acyl-carrier protein] <=> 3-Oxooctanoyl-[acp] + CO2 + Acyl-carrier protein (R04957, EC 2.3.1.179, 2.3.1.41). Catalysed by 3-oxoacyl-[acyl-carrier-protein] synthase I: D11S_0528, D11S_0844; 3-oxoacyl-[acyl-carrier-protein] synthase II: D11S_0525.
10. 3-Oxooctanoyl-[acp] <=> (3R)-3-Hydroxyoctanoyl-[acyl-carrier protein]. (3R)-3-Hydroxyoctanoyl-[acyl-carrier protein] + NADP+ <=> 3-Oxooctanoyl-[acp] + NADPH + H+ (R04536, EC 1.1.1.100). Catalysed by 3-oxoacyl-[acyl-carrier protein] reductase: fabG.
11. (3R)-3-Hydroxyoctanoyl-[acyl-carrier protein] <=> trans-Oct-2-enoyl-[acp]. (3R)-3-Hydroxyoctanoyl-[acyl-carrier protein] <=> trans-Oct-2-enoyl-[acp] + H2O (R04537, EC 4.2.1.59). Catalysed by 3-hydroxyacyl-[acyl-carrier protein] dehydratase / trans-2-decenoyl-[acyl-carrier protein] isomerase: D11S_1428; 3-hydroxyacyl-[acyl-carrier-protein] dehydratase: D11S_0251.
12. trans-Oct-2-enoyl-[acp] <=> Octanoyl-[acp]. Octanoyl-[acp] + NAD+ <=> trans-Oct-2-enoyl-[acp] + NADH + H+ (R04958, EC 1.3.1.9). Catalysed by enoyl-[acyl-carrier protein] reductase I: D11S_1076. Alternatively: Octanoyl-[acp] + NADP+ <=> trans-Oct-2-enoyl-[acp] + NADPH + H+ (R04959, EC 1.3.1.10). Catalysed by enoyl-[acyl-carrier protein] reductase I: D11S_1076.
13. Octanoyl-[acp] + Malonyl-[acyl-carrier protein] <=> 3-Oxodecanoyl-[acp]. Octanoyl-[acp] + Malonyl-[acyl-carrier protein] <=> 3-Oxodecanoyl-[acp] + CO2 + Acyl-carrier protein (R04960, EC 2.3.1.179, 2.3.1.41). Catalysed by 3-oxoacyl-[acyl-carrier-protein] synthase I: D11S_0528, D11S_0844; 3-oxoacyl-[acyl-carrier-protein] synthase II: D11S_0525.
14. 3-Oxodecanoyl-[acp] <=> (3R)-3-Hydroxydecanoyl-[acyl-carrier protein]. (3R)-3-Hydroxydecanoyl-[acyl-carrier protein] + NADP+ <=> 3-Oxodecanoyl-[acp] + NADPH (R04534, EC 1.1.1.100). Catalysed by 3-oxoacyl-[acyl-carrier protein] reductase: fabG.
15. (3R)-3-Hydroxydecanoyl-[acyl-carrier protein] <=> trans-Dec-2-enoyl-[acp]. (3R)-3-Hydroxydecanoyl-[acyl-carrier protein] <=> trans-Dec-2-enoyl-[acp] + H2O (R04535, EC 4.2.1.59). Catalysed by 3-hydroxyacyl-[acyl-carrier protein] dehydratase / trans-2-decenoyl-[acyl-carrier protein] isomerase: D11S_1428; 3-hydroxyacyl-[acyl-carrier-protein] dehydratase: D11S_0251.
16. trans-Dec-2-enoyl-[acp] <=> Decanoyl-[acp]. Decanoyl-[acp] + NAD+ <=> trans-Dec-2-enoyl-[acp] + NADH + H+ (R04961, EC 1.3.1.9). Catalysed by enoyl-[acyl-carrier protein] reductase I: D11S_1076. Alternatively: Decanoyl-[acp] + NADP+ <=> trans-Dec-2-enoyl-[acp] + NADPH + H+ (R04962, EC 1.3.1.10). Catalysed by enoyl-[acyl-carrier protein] reductase I: D11S_1076.
17. Decanoyl-[acp] + Malonyl-[acyl-carrier protein] <=> 3-Oxododecanoyl-[acp]. Decanoyl-[acp] + Malonyl-[acyl-carrier protein] <=> 3-Oxododecanoyl-[acp] + CO2 + Acyl-carrier protein (R04963, EC 2.3.1.179, 2.3.1.41). Catalysed by 3-oxoacyl-[acyl-carrier-protein] synthase I: D11S_0528, D11S_0844; 3-oxoacyl-[acyl-carrier-protein] synthase II: D11S_0525.
18. 3-Oxododecanoyl-[acp] <=> (3R)-3-Hydroxydodecanoyl-[acyl-carrier protein]. (3R)-3-Hydroxydodecanoyl-[acyl-carrier protein] + NADP+ <=> 3-Oxododecanoyl-[acp] + NADPH + H+ (R04964, EC 1.1.1.100). Catalysed by 3-oxoacyl-[acyl-carrier protein] reductase: fabG.
19. (3R)-3-Hydroxydodecanoyl-[acyl-carrier protein] <=> trans-Dodec-2-enoyl-[acp]. (3R)-3-Hydroxydodecanoyl-[acyl-carrier protein] <=> trans-Dodec-2-enoyl-[acp] + H2O (R04965, EC 4.2.1.59). Catalysed by 3-hydroxyacyl-[acyl-carrier protein] dehydratase / trans-2-decenoyl-[acyl-carrier protein] isomerase: D11S_1428; 3-hydroxyacyl-[acyl-carrier-protein] dehydratase: D11S_0251.
20. trans-Dodec-2-enoyl-[acp] <=> Dodecanoyl-[acyl-carrier protein]. Dodecanoyl-[acyl-carrier protein] + NAD+ <=> trans-Dodec-2-enoyl-[acp] + NADH + H+ (R04724, EC 1.3.1.9). Catalysed by enoyl-[acyl-carrier protein] reductase I: D11S_1076. Alternatively: Dodecanoyl-[acyl-carrier protein] + NADP+ <=> trans-Dodec-2-enoyl-[acp] + NADPH + H+ (R04725, EC 1.3.1.10). Catalysed by enoyl-[acyl-carrier protein] reductase I: D11S_1076.
21. Dodecanoyl-[acyl-carrier protein] + Malonyl-[acyl-carrier protein] <=> 3-Oxotetradecanoyl-[acp]. Dodecanoyl-[acyl-carrier protein] + Malonyl-[acyl-carrier protein] <=> 3-Oxotetradecanoyl-[acp] + CO2 + Acyl-carrier protein (R04726, EC 2.3.1.179, 2.3.1.41). Catalysed by 3-oxoacyl-[acyl-carrier-protein] synthase I: D11S_0528, D11S_0844; 3-oxoacyl-[acyl-carrier-protein] synthase II: D11S_0525.
22. 3-Oxotetradecanoyl-[acp] <=> (3R)-3-Hydroxytetradecanoyl-[acyl-carrier protein]. (3R)-3-Hydroxytetradecanoyl-[acyl-carrier protein] + NADP+ <=> 3-Oxotetradecanoyl-[acp] + NADPH + H+ (R04566, EC 1.1.1.100). Catalysed by 3-oxoacyl-[acyl-carrier protein] reductase: fabG.
23. (3R)-3-Hydroxytetradecanoyl-[acyl-carrier protein] <=> trans-Tetradec-2-enoyl-[acp]. (3R)-3-Hydroxytetradecanoyl-[acyl-carrier protein] <=> trans-Tetradec-2-enoyl-[acp] + H2O (R04568, EC 4.2.1.59). Catalysed by 3-hydroxyacyl-[acyl-carrier protein] dehydratase / trans-2-decenoyl-[acyl-carrier protein] isomerase: D11S_1428; 3-hydroxyacyl-[acyl-carrier-protein] dehydratase: D11S_0251.
24. trans-Tetradec-2-enoyl-[acp] <=> Tetradecanoyl-[acp]. Tetradecanoyl-[acp] + NAD+ <=> trans-Tetradec-2-enoyl-[acp] + NADH + H+ (R04966, EC 1.3.1.9). Catalysed by enoyl-[acyl-carrier protein] reductase I: D11S_1076. Alternatively: Tetradecanoyl-[acp] + NADP+ <=> trans-Tetradec-2-enoyl-[acp] + NADPH + H+ (R04967, EC 1.3.1.10). Catalysed by enoyl-[acyl-carrier protein] reductase I: D11S_1076.
25. Tetradecanoyl-[acp] + Malonyl-[acyl-carrier protein] <=> 3-Oxohexadecanoyl-[acp]. Tetradecanoyl-[acp] + Malonyl-[acyl-carrier protein] <=> 3-Oxohexadecanoyl-[acp] + CO2 + Acyl-carrier protein (R04968, EC 2.3.1.179, 2.3.1.41). Catalysed by 3-oxoacyl-[acyl-carrier-protein] synthase I: D11S_0528, D11S_0844; 3-oxoacyl-[acyl-carrier-protein] synthase II: D11S_0525.
26. 3-Oxohexadecanoyl-[acp] <=> (3R)-3-Hydroxypalmitoyl-[acyl-carrier protein]. (3R)-3-Hydroxypalmitoyl-[acyl-carrier protein] + NADP+ <=> 3-Oxohexadecanoyl-[acp] + NADPH + H+ (R04543, EC 1.1.1.100). Catalysed by 3-oxoacyl-[acyl-carrier protein] reductase: fabG.
27. (3R)-3-Hydroxypalmitoyl-[acyl-carrier protein] <=> trans-Hexadec-2-enoyl-[acp]. (3R)-3-Hydroxypalmitoyl-[acyl-carrier protein] <=> trans-Hexadec-2-enoyl-[acp] + H2O (R04544, EC 4.2.1.59). Catalysed by 3-hydroxyacyl-[acyl-carrier protein] dehydratase / trans-2-decenoyl-[acyl-carrier protein] isomerase: D11S_1428; 3-hydroxyacyl-[acyl-carrier-protein] dehydratase: D11S_0251.
28. trans-Hexadec-2-enoyl-[acp] <=> Hexadecanoyl-[acp]. Hexadecanoyl-[acp] + NAD+ <=> trans-Hexadec-2-enoyl-[acp] + NADH + H+ (R04969, EC 1.3.1.9). Catalysed by enoyl-[acyl-carrier protein] reductase I: D11S_1076. Alternatively: Hexadecanoyl-[acp] + NADP+ <=> trans-Hexadec-2-enoyl-[acp] + NADPH + H+ (R04970, EC 1.3.1.10). Catalysed by enoyl-[acyl-carrier protein] reductase I: D11S_1076.

## Tetrahydrofolate biosynthesis, GTP => THF (module M00126, complete in this genome)
1. GTP <=> Formamidopyrimidine nucleoside triphosphate. GTP + H2O <=> Formamidopyrimidine nucleoside triphosphate (R00428, EC 3.5.4.16). Catalysed by GTP cyclohydrolase IA: folE (D11S_1019).
2. Formamidopyrimidine nucleoside triphosphate <=> 2,5-Diaminopyrimidine nucleoside triphosphate. Formamidopyrimidine nucleoside triphosphate + H2O <=> 2,5-Diaminopyrimidine nucleoside triphosphate + Formate (R05046, EC 3.5.4.16). Catalysed by GTP cyclohydrolase IA: folE.
3. 2,5-Diaminopyrimidine nucleoside triphosphate <=> 2,5-Diamino-6-(5'-triphosphoryl-3',4'-trihydroxy-2'-oxopentyl)-amino-4-oxopyrimidine (R05048, EC 3.5.4.16). Catalysed by GTP cyclohydrolase IA: folE.
4. 2,5-Diamino-6-(5'-triphosphoryl-3',4'-trihydroxy-2'-oxopentyl)-amino-4-oxopyrimidine <=> 7,8-Dihydroneopterin 3'-triphosphate. 7,8-Dihydroneopterin 3'-triphosphate + H2O <=> 2,5-Diamino-6-(5'-triphosphoryl-3',4'-trihydroxy-2'-oxopentyl)-amino-4-oxopyrimidine (R04639, EC 3.5.4.16). Catalysed by GTP cyclohydrolase IA: folE.
5. 7,8-Dihydroneopterin 3'-triphosphate <=> Dihydroneopterin phosphate. 7,8-Dihydroneopterin 3'-triphosphate + H2O <=> Dihydroneopterin phosphate + Diphosphate (R04638, EC 3.6.1.67). Catalysed by dihydroneopterin triphosphate diphosphatase: D11S_1851.
6. Dihydroneopterin phosphate <=> 7,8-Dihydroneopterin. Reaction R04621. No gene is listed for this step.
7. 7,8-Dihydroneopterin <=> 6-(Hydroxymethyl)-7,8-dihydropterin. 7,8-Dihydroneopterin <=> Glycolaldehyde + 6-(Hydroxymethyl)-7,8-dihydropterin (R03504, EC 4.1.2.25). Catalysed by 7,8-dihydroneopterin aldolase/epimerase/oxygenase: D11S_2011.
8. 6-(Hydroxymethyl)-7,8-dihydropterin <=> 6-Hydroxymethyl-7,8-dihydropterin diphosphate. ATP + 6-(Hydroxymethyl)-7,8-dihydropterin <=> AMP + 6-Hydroxymethyl-7,8-dihydropterin diphosphate (R03503, EC 2.7.6.3). Catalysed by 2-amino-4-hydroxy-6-hydroxymethyldihydropteridine diphosphokinase: D11S_02660.
9. From the product of step 7: 6-(Hydroxymethyl)-7,8-dihydropterin <=> Dihydropteroate. 6-(Hydroxymethyl)-7,8-dihydropterin + 4-Aminobenzoate <=> Dihydropteroate + H2O (R03066, EC 2.5.1.15). Catalysed by dihydropteroate synthase: folP (D11S_0936).
10. From the product of step 8: 6-Hydroxymethyl-7,8-dihydropterin diphosphate <=> Dihydropteroate. 6-Hydroxymethyl-7,8-dihydropterin diphosphate + 4-Aminobenzoate <=> Diphosphate + Dihydropteroate (R03067, EC 2.5.1.15). Catalysed by dihydropteroate synthase: folP.
11. Dihydropteroate <=> Dihydrofolate. ATP + Dihydropteroate + L-Glutamate <=> ADP + Orthophosphate + Dihydrofolate (R02237, EC 6.3.2.12, 6.3.2.17). Catalysed by dihydrofolate synthase / folylpolyglutamate synthase: D11S_1290.
12. Dihydrofolate <=> Tetrahydrofolate. Tetrahydrofolate + NAD+ <=> Dihydrofolate + NADH + H+ (R00936, EC 1.5.1.3). Catalysed by dihydrofolate reductase: D11S_0018. Alternatively: Tetrahydrofolate + NADP+ <=> Dihydrofolate + NADPH + H+ (R00939, EC 1.5.1.3). Catalysed by dihydrofolate reductase: D11S_0018.

## Pentose phosphate pathway (Pentose phosphate cycle) (module M00004, complete in this genome)
1. beta-D-Glucose 6-phosphate <=> D-Glucono-1,5-lactone 6-phosphate. beta-D-Glucose 6-phosphate + NADP+ <=> D-Glucono-1,5-lactone 6-phosphate + NADPH + H+ (R02736, EC 1.1.1.363, 1.1.1.49). Catalysed by glucose-6-phosphate 1-dehydrogenase: D11S_0516. Alternatively: beta-D-Glucose 6-phosphate + NAD+ <=> D-Glucono-1,5-lactone 6-phosphate + NADH + H+ (R10907, EC 1.1.1.363). Catalysed by glucose-6-phosphate 1-dehydrogenase: D11S_0516.
2. D-Glucono-1,5-lactone 6-phosphate <=> 6-Phospho-D-gluconate. D-Glucono-1,5-lactone 6-phosphate + H2O <=> 6-Phospho-D-gluconate (R02035, EC 3.1.1.31). Catalysed by 6-phosphogluconolactonase: D11S_0517.
3. 6-Phospho-D-gluconate <=> D-Ribulose 5-phosphate. 6-Phospho-D-gluconate + NADP+ <=> D-Ribulose 5-phosphate + CO2 + NADPH + H+ (R01528, EC 1.1.1.44). Catalysed by 6-phosphogluconate dehydrogenase: D11S_0524. Alternatively: 6-Phospho-D-gluconate + NAD+ <=> D-Ribulose 5-phosphate + CO2 + NADH + H+ (R10221, EC 1.1.1.343). Catalysed by 6-phosphogluconate dehydrogenase: D11S_0524.
4. D-Ribulose 5-phosphate <=> D-Xylulose 5-phosphate (R01529, EC 5.1.3.1). Catalysed by ribulose-phosphate 3-epimerase: D11S_0368.
5. From the product of step 3: D-Ribulose 5-phosphate <=> D-Ribose 5-phosphate. D-Ribose 5-phosphate <=> D-Ribulose 5-phosphate (R01056, EC 5.3.1.6). Catalysed by ribose 5-phosphate isomerase A: D11S_1509.
6. D-Ribose 5-phosphate + D-Xylulose 5-phosphate <=> Sedoheptulose 7-phosphate + D-Glyceraldehyde 3-phosphate. Sedoheptulose 7-phosphate + D-Glyceraldehyde 3-phosphate <=> D-Ribose 5-phosphate + D-Xylulose 5-phosphate (R01641, EC 2.2.1.1). Catalysed by transketolase: D11S_0268, D11S_1653, D11S_1654.
7. Sedoheptulose 7-phosphate + D-Glyceraldehyde 3-phosphate <=> D-Erythrose 4-phosphate + D-Fructose 6-phosphate (R08575, EC 2.2.1.2). Catalysed by transaldolase: D11S_0267.
8. D-Erythrose 4-phosphate + D-Xylulose 5-phosphate <=> D-Fructose 6-phosphate + D-Glyceraldehyde 3-phosphate. D-Fructose 6-phosphate + D-Glyceraldehyde 3-phosphate <=> D-Erythrose 4-phosphate + D-Xylulose 5-phosphate (R01067, EC 2.2.1.1). Catalysed by transketolase: D11S_0268, D11S_1653, D11S_1654.
9. D-Fructose 6-phosphate <=> alpha-D-Glucose 6-phosphate. alpha-D-Glucose 6-phosphate <=> D-Fructose 6-phosphate (R13199, EC 5.3.1.9). Catalysed by glucose-6-phosphate isomerase: D11S_0990.
10. alpha-D-Glucose 6-phosphate <=> beta-D-Glucose 6-phosphate (R02739, EC 5.1.3.15, 5.3.1.9). Catalysed by glucose-6-phosphate 1-epimerase: D11S_1682; glucose-6-phosphate isomerase: D11S_0990.

## KDO2-lipid A biosynthesis, Raetz pathway, LpxL-LpxM type (module M00060, complete in this genome)
1. UDP-N-acetyl-alpha-D-glucosamine <=> UDP-3-O-(3-hydroxytetradecanoyl)-N-acetylglucosamine. (3R)-3-Hydroxytetradecanoyl-[acyl-carrier protein] + UDP-N-acetyl-alpha-D-glucosamine <=> Acyl-carrier protein + UDP-3-O-(3-hydroxytetradecanoyl)-N-acetylglucosamine (R04567, EC 2.3.1.129). Catalysed by UDP-N-acetylglucosamine acyltransferase: D11S_0252.
2. UDP-3-O-(3-hydroxytetradecanoyl)-N-acetylglucosamine <=> UDP-3-O-(3-hydroxytetradecanoyl)-D-glucosamine. UDP-3-O-(3-hydroxytetradecanoyl)-N-acetylglucosamine + H2O <=> UDP-3-O-(3-hydroxytetradecanoyl)-D-glucosamine + Acetate (R04587, EC 3.5.1.108). Catalysed by UDP-3-O-[3-hydroxymyristoyl] N-acetylglucosamine deacetylase: lpxC (D11S_0792).
3. UDP-3-O-(3-hydroxytetradecanoyl)-D-glucosamine <=> UDP-2,3-bis(3-hydroxytetradecanoyl)glucosamine. UDP-3-O-(3-hydroxytetradecanoyl)-D-glucosamine + (3R)-3-Hydroxytetradecanoyl-[acyl-carrier protein] <=> UDP-2,3-bis(3-hydroxytetradecanoyl)glucosamine + Acyl-carrier protein (R04550, EC 2.3.1.191). Catalysed by UDP-3-O-[3-hydroxymyristoyl] glucosamine N-acyltransferase: lpxD (D11S_0250).
4. UDP-2,3-bis(3-hydroxytetradecanoyl)glucosamine <=> Lipid X. UDP-2,3-bis(3-hydroxytetradecanoyl)glucosamine + H2O <=> UMP + Lipid X (R04549, EC 3.6.1.54). Catalysed by UDP-2,3-diacylglucosamine hydrolase: D11S_1944.
5. UDP-2,3-bis(3-hydroxytetradecanoyl)glucosamine + Lipid X <=> Lipid A disaccharide. UDP-2,3-bis(3-hydroxytetradecanoyl)glucosamine + Lipid X <=> UDP + Lipid A disaccharide (R04606, EC 2.4.1.182). Catalysed by lipid-A-disaccharide synthase: lpxB (D11S_0253).
6. Lipid A disaccharide <=> 2,3,2'3'-Tetrakis(3-hydroxytetradecanoyl)-D-glucosaminyl-1,6-beta-D-glucosamine 1,4'-bisphosphate. ATP + Lipid A disaccharide <=> ADP + 2,3,2'3'-Tetrakis(3-hydroxytetradecanoyl)-D-glucosaminyl-1,6-beta-D-glucosamine 1,4'-bisphosphate (R04657, EC 2.7.1.130). Catalysed by tetraacyldisaccharide 4'-kinase: D11S_1221.
7. 2,3,2'3'-Tetrakis(3-hydroxytetradecanoyl)-D-glucosaminyl-1,6-beta-D-glucosamine 1,4'-bisphosphate <=> 3-Deoxy-D-manno-octulosonyl-lipid IV(A). 2,3,2'3'-Tetrakis(3-hydroxytetradecanoyl)-D-glucosaminyl-1,6-beta-D-glucosamine 1,4'-bisphosphate + CMP-3-deoxy-D-manno-octulosonate <=> 3-Deoxy-D-manno-octulosonyl-lipid IV(A) + CMP (R04658, EC 2.4.99.12). Catalysed by 3-deoxy-D-manno-octulosonic-acid transferase: D11S_0379.
8. 3-Deoxy-D-manno-octulosonyl-lipid IV(A) <=> KDO2-lipid IVA. 3-Deoxy-D-manno-octulosonyl-lipid IV(A) + CMP-3-deoxy-D-manno-octulosonate <=> KDO2-lipid IVA + CMP (R05074, EC 2.4.99.13). Catalysed by 3-deoxy-D-manno-octulosonic-acid transferase: D11S_0379.
9. KDO2-lipid IVA <=> Lauroyl-KDO2-lipid IV(A). Dodecanoyl-[acyl-carrier protein] + KDO2-lipid IVA <=> Lauroyl-KDO2-lipid IV(A) + Acyl-carrier protein (R05146, EC 2.3.1.241). Catalysed by Kdo2-lipid IVA lauroyltransferase/acyltransferase: D11S_1668.
10. Lauroyl-KDO2-lipid IV(A) <=> KDO2-lipid A. Tetradecanoyl-[acp] + Lauroyl-KDO2-lipid IV(A) <=> KDO2-lipid A + Acyl-carrier protein (R05075, EC 2.3.1.243). Catalysed by lauroyl-Kdo2-lipid IVA myristoyltransferase: D11S_1610.

## Heme biosynthesis, plants and bacteria, glutamate => heme (module M00121, complete in this genome)
1. L-Glutamate <=> L-Glutamyl-tRNA(Glu). tRNA(Glu) + L-Glutamate + ATP <=> L-Glutamyl-tRNA(Glu) + Diphosphate + AMP (R05578, EC 6.1.1.17). Catalysed by glutamyl-tRNA synthetase: D11S_2114.
2. L-Glutamyl-tRNA(Glu) <=> (S)-4-Amino-5-oxopentanoate. L-Glutamyl-tRNA(Glu) + NADPH + H+ <=> (S)-4-Amino-5-oxopentanoate + tRNA(Glu) + NADP+ (R04109, EC 1.2.1.70). Catalysed by glutamyl-tRNA reductase: hemA (D11S_1166).
3. (S)-4-Amino-5-oxopentanoate <=> 5-Aminolevulinate. 5-Aminolevulinate <=> (S)-4-Amino-5-oxopentanoate (R02272, EC 5.4.3.8). Catalysed by glutamate-1-semialdehyde 2,1-aminomutase: D11S_1551.
4. 5-Aminolevulinate <=> Porphobilinogen. 2 5-Aminolevulinate <=> Porphobilinogen + 2 H2O (R00036, EC 4.2.1.24). Catalysed by porphobilinogen synthase: D11S_0503.
5. Porphobilinogen <=> Hydroxymethylbilane. 4 Porphobilinogen + H2O <=> Hydroxymethylbilane + 4 Ammonia (R00084, EC 2.5.1.61). Catalysed by hydroxymethylbilane synthase: D11S_0695.
6. Hydroxymethylbilane <=> Uroporphyrinogen III. Hydroxymethylbilane <=> Uroporphyrinogen III + H2O (R03165, EC 4.2.1.75). Catalysed by uroporphyrinogen-III synthase: D11S_0696.
7. Uroporphyrinogen III <=> Coproporphyrinogen III. Uroporphyrinogen III <=> Coproporphyrinogen III + 4 CO2 (R03197, EC 4.1.1.37). Catalysed by uroporphyrinogen decarboxylase: hemE (D11S_0685).
8. Coproporphyrinogen III <=> Protoporphyrinogen IX. Coproporphyrinogen III + 2 S-Adenosyl-L-methionine <=> Protoporphyrinogen IX + 2 CO2 + 2 L-Methionine + 2 5'-Deoxyadenosine (R06895, EC 1.3.98.3). Catalysed by oxygen-independent coproporphyrinogen III oxidase: D11S_2099.
9. Protoporphyrinogen IX <=> Protoporphyrin. Protoporphyrinogen IX + 3 Quinone <=> Protoporphyrin + 3 Hydroquinone (R09489, EC 1.3.5.3). Catalysed by menaquinone-dependent protoporphyrinogen oxidase: D11S_0582.
10. Protoporphyrin <=> Heme. Protoporphyrin + Fe2+ <=> Heme + 2 H+ (R00310, EC 4.98.1.1). Catalysed by protoporphyrin/coproporphyrin ferrochelatase: hemH (D11S_1576).

## Riboflavin biosynthesis, plants and bacteria, GTP => riboflavin/FMN/FAD (module M00125, complete in this genome)
1. GTP <=> 2,5-Diamino-6-(5-phospho-D-ribosylamino)pyrimidin-4(3H)-one. GTP + 4 H2O <=> Formate + 2,5-Diamino-6-(5-phospho-D-ribosylamino)pyrimidin-4(3H)-one + 2 Orthophosphate (R00425, EC 3.5.4.25). Catalysed by GTP cyclohydrolase II: D11S_1693.
2. 2,5-Diamino-6-(5-phospho-D-ribosylamino)pyrimidin-4(3H)-one <=> 5-Amino-6-(5'-phosphoribosylamino)uracil. 2,5-Diamino-6-(5-phospho-D-ribosylamino)pyrimidin-4(3H)-one + H2O <=> 5-Amino-6-(5'-phosphoribosylamino)uracil + Ammonia (R03459, EC 3.5.4.26). Catalysed by diaminohydroxyphosphoribosylaminopyrimidine deaminase / 5-amino-6-(5-phosphoribosylamino)uracil reductase: ribD (D11S_1108).
3. 5-Amino-6-(5'-phosphoribosylamino)uracil <=> 5-Amino-6-(5'-phospho-D-ribitylamino)uracil. 5-Amino-6-(5'-phospho-D-ribitylamino)uracil + NADP+ <=> 5-Amino-6-(5'-phosphoribosylamino)uracil + NADPH + H+ (R03458, EC 1.1.1.193). Catalysed by diaminohydroxyphosphoribosylaminopyrimidine deaminase / 5-amino-6-(5-phosphoribosylamino)uracil reductase: ribD.
4. 5-Amino-6-(5'-phospho-D-ribitylamino)uracil <=> 5-Amino-6-(1-D-ribitylamino)uracil. 5-Amino-6-(5'-phospho-D-ribitylamino)uracil + H2O <=> 5-Amino-6-(1-D-ribitylamino)uracil + Orthophosphate (R07280, EC 3.1.3.104). Catalysed by FMN hydrolase / 5-amino-6-(5-phospho-D-ribitylamino)uracil phosphatase: D11S_0544.
5. New starting compound: D-Ribulose 5-phosphate <=> L-3,4-Dihydroxybutan-2-one 4-phosphate. D-Ribulose 5-phosphate <=> L-3,4-Dihydroxybutan-2-one 4-phosphate + Formate (R07281, EC 4.1.99.12). Catalysed by 3,4-dihydroxy 2-butanone 4-phosphate synthase: ribB (D11S_0155).
6. 5-Amino-6-(1-D-ribitylamino)uracil + L-3,4-Dihydroxybutan-2-one 4-phosphate <=> 6,7-Dimethyl-8-(D-ribityl)lumazine. 5-Amino-6-(1-D-ribitylamino)uracil + L-3,4-Dihydroxybutan-2-one 4-phosphate <=> 6,7-Dimethyl-8-(D-ribityl)lumazine + 2 H2O + Orthophosphate (R04457, EC 2.5.1.78). Catalysed by 6,7-dimethyl-8-ribityllumazine synthase: ribH (D11S_0991).
7. 6,7-Dimethyl-8-(D-ribityl)lumazine <=> Riboflavin. 2 6,7-Dimethyl-8-(D-ribityl)lumazine <=> Riboflavin + 5-Amino-6-(1-D-ribitylamino)uracil (R00066, EC 2.5.1.9). Catalysed by riboflavin synthase: D11S_1025.
8. Riboflavin <=> FMN. ATP + Riboflavin <=> ADP + FMN (R00549, EC 2.7.1.26). Catalysed by riboflavin kinase / FMN adenylyltransferase: D11S_1924.
9. FMN <=> FAD. ATP + FMN <=> Diphosphate + FAD (R00161, EC 2.7.7.2). Catalysed by riboflavin kinase / FMN adenylyltransferase: D11S_1924.

## Methionine biosynthesis, aspartate => homoserine => methionine (module M00017, complete in this genome)
1. L-Aspartate <=> 4-Phospho-L-aspartate. ATP + L-Aspartate <=> ADP + 4-Phospho-L-aspartate (R00480, EC 2.7.2.4). Catalysed by bifunctional aspartokinase / homoserine dehydrogenase 1: thrA (D11S_1497).
2. 4-Phospho-L-aspartate <=> L-Aspartate 4-semialdehyde. L-Aspartate 4-semialdehyde + Orthophosphate + NADP+ <=> 4-Phospho-L-aspartate + NADPH + H+ (R02291, EC 1.2.1.11). Catalysed by aspartate-semialdehyde dehydrogenase: D11S_0553.
3. L-Aspartate 4-semialdehyde <=> L-Homoserine. L-Homoserine + NAD+ <=> L-Aspartate 4-semialdehyde + NADH + H+ (R01773, EC 1.1.1.3). Catalysed by bifunctional aspartokinase / homoserine dehydrogenase 1: thrA. Alternatively: L-Homoserine + NADP+ <=> L-Aspartate 4-semialdehyde + NADPH + H+ (R01775, EC 1.1.1.3). Catalysed by bifunctional aspartokinase / homoserine dehydrogenase 1: thrA.
4. L-Homoserine <=> O-Succinyl-L-homoserine. Succinyl-CoA + L-Homoserine <=> CoA + O-Succinyl-L-homoserine (R01777, EC 2.3.1.46). Catalysed by homoserine O-acetyltransferase/O-succinyltransferase: D11S_1250.
5. O-Succinyl-L-homoserine <=> L-Cystathionine. O-Succinyl-L-homoserine + L-Cysteine <=> L-Cystathionine + Succinate (R03260, EC 2.5.1.48). Catalysed by cystathionine gamma-synthase: D11S_1900.
6. From the product of step 3: L-Homoserine <=> O-Phospho-L-homoserine. ATP + L-Homoserine <=> ADP + O-Phospho-L-homoserine (R01771, EC 2.7.1.39). Catalysed by homoserine kinase: D11S_1498.
7. O-Phospho-L-homoserine <=> L-Cystathionine. Reaction R13363. No gene is listed for this step.
8. L-Cystathionine <=> L-Homocysteine. L-Cystathionine + H2O <=> L-Homocysteine + Ammonia + Pyruvate (R01286, EC 4.4.1.13). Catalysed by cysteine-S-conjugate beta-lyase: D11S_0917; cysteine-S-conjugate beta-lyase: D11S_0342.
9. L-Homocysteine <=> L-Methionine. 5-Methyltetrahydropteroyltri-L-glutamate + L-Homocysteine <=> Tetrahydropteroyltri-L-glutamate + L-Methionine (R04405, EC 2.1.1.14). Catalysed by 5-methyltetrahydropteroyltriglutamate--homocysteine methyltransferase: D11S_1636.

## Deoxyribonucleotide biosynthesis, ADP/GDP/CDP/UDP => dATP/dGTP/dCTP/dUTP (module M00053, complete in this genome)
1. ADP <=> dADP. dADP + Thioredoxin disulfide + H2O <=> Thioredoxin + ADP (R02017, EC 1.17.4.1). Catalysed by ribonucleoside-diphosphate reductase alpha chain: D11S_1001, D11S_1388; ribonucleoside-diphosphate reductase beta chain: D11S_1000, D11S_1389.
2. dADP <=> dATP. ATP + dADP <=> ADP + dATP (R01137, EC 2.7.4.6). Catalysed by nucleoside-diphosphate kinase: D11S_0868.
3. New starting compound: GDP <=> dGDP. dGDP + Thioredoxin disulfide + H2O <=> GDP + Thioredoxin (R02019, EC 1.17.4.1). Catalysed by ribonucleoside-diphosphate reductase alpha chain: D11S_1001, D11S_1388; ribonucleoside-diphosphate reductase beta chain: D11S_1000, D11S_1389.
4. dGDP <=> dGTP. ATP + dGDP <=> ADP + dGTP (R01857, EC 2.7.4.6). Catalysed by nucleoside-diphosphate kinase: D11S_0868.
5. New starting compound: CDP <=> dCDP. dCDP + Thioredoxin disulfide + H2O <=> Thioredoxin + CDP (R02024, EC 1.17.4.1). Catalysed by ribonucleoside-diphosphate reductase alpha chain: D11S_1001, D11S_1388; ribonucleoside-diphosphate reductase beta chain: D11S_1000, D11S_1389.
6. dCDP <=> dCTP. ATP + dCDP <=> ADP + dCTP (R02326, EC 2.7.4.6). Catalysed by nucleoside-diphosphate kinase: D11S_0868.
7. New starting compound: UDP <=> dUDP. dUDP + Thioredoxin disulfide + H2O <=> Thioredoxin + UDP (R02018, EC 1.17.4.1). Catalysed by ribonucleoside-diphosphate reductase alpha chain: D11S_1001, D11S_1388; ribonucleoside-diphosphate reductase beta chain: D11S_1000, D11S_1389.
8. dUDP <=> dUTP. ATP + dUDP <=> ADP + dUTP (R02331, EC 2.7.4.6). Catalysed by nucleoside-diphosphate kinase: D11S_0868.

## Gluconeogenesis, oxaloacetate => fructose-6P (module M00003, complete in this genome)
1. Oxaloacetate <=> Phosphoenolpyruvate. ATP + Oxaloacetate <=> ADP + Phosphoenolpyruvate + CO2 (R00341, EC 4.1.1.49). Catalysed by phosphoenolpyruvate carboxykinase (ATP): D11S_0689.
2. Phosphoenolpyruvate <=> 2-Phospho-D-glycerate. 2-Phospho-D-glycerate <=> Phosphoenolpyruvate + H2O (R00658, EC 4.2.1.11). Catalysed by enolase 1/2/3: eno (D11S_0646).
3. 2-Phospho-D-glycerate <=> 3-Phospho-D-glycerate (R01518, EC 5.4.2.11). Catalysed by 2,3-bisphosphoglycerate-dependent phosphoglycerate mutase: gpmA (D11S_0142).
4. 3-Phospho-D-glycerate <=> 3-Phospho-D-glyceroyl phosphate. ATP + 3-Phospho-D-glycerate <=> ADP + 3-Phospho-D-glyceroyl phosphate (R01512, EC 2.7.2.3). Catalysed by phosphoglycerate kinase: D11S_0356.
5. 3-Phospho-D-glyceroyl phosphate <=> D-Glyceraldehyde 3-phosphate. D-Glyceraldehyde 3-phosphate + Orthophosphate + NAD+ <=> 3-Phospho-D-glyceroyl phosphate + NADH + H+ (R01061, EC 1.2.1.12). Catalysed by glyceraldehyde 3-phosphate dehydrogenase (phosphorylating): D11S_1462.
6. D-Glyceraldehyde 3-phosphate <=> Glycerone phosphate (R01015, EC 5.3.1.1). Catalysed by triosephosphate isomerase (TIM): D11S_2097.
7. Glycerone phosphate + D-Glyceraldehyde 3-phosphate <=> D-Fructose 1,6-bisphosphate. D-Fructose 1,6-bisphosphate <=> Glycerone phosphate + D-Glyceraldehyde 3-phosphate (R01068, EC 4.1.2.13). Catalysed by fructose-bisphosphate aldolase, class II: D11S_0357.
8. D-Fructose 1,6-bisphosphate <=> D-Fructose 6-phosphate. D-Fructose 1,6-bisphosphate + H2O <=> D-Fructose 6-phosphate + Orthophosphate (R00762, EC 3.1.3.11). Catalysed by fructose-1,6-bisphosphatase II: D11S_0310; fructose-1,6-bisphosphatase I: D11S_1911.

## PreQ1 biosynthesis, GTP => 7-Aminomethyl-7-deazaguanine (module M00988, complete in this genome)
1. GTP <=> Formamidopyrimidine nucleoside triphosphate. Reaction R00428 (folE), as in step 1 of module M00126.
2. Formamidopyrimidine nucleoside triphosphate <=> 2,5-Diaminopyrimidine nucleoside triphosphate. Reaction R05046 (folE), as in step 2 of module M00126.
3. 2,5-Diaminopyrimidine nucleoside triphosphate <=> 2,5-Diamino-6-(5'-triphosphoryl-3',4'-trihydroxy-2'-oxopentyl)-amino-4-oxopyrimidine. Reaction R05048 (folE), as in step 3 of module M00126.
4. 2,5-Diamino-6-(5'-triphosphoryl-3',4'-trihydroxy-2'-oxopentyl)-amino-4-oxopyrimidine <=> 7,8-Dihydroneopterin 3'-triphosphate. Reaction R04639 (folE), as in step 4 of module M00126.
5. 7,8-Dihydroneopterin 3'-triphosphate <=> 6-Carboxy-5,6,7,8-tetrahydropterin. 7,8-Dihydroneopterin 3'-triphosphate + H2O <=> 6-Carboxy-5,6,7,8-tetrahydropterin + Acetaldehyde + Triphosphate (R09959, EC 4.1.2.50). Catalysed by 6-pyruvoyltetrahydropterin/6-carboxytetrahydropterin synthase: D11S_1079.
6. 6-Carboxy-5,6,7,8-tetrahydropterin <=> 7-Carboxy-7-carbaguanine. 6-Carboxy-5,6,7,8-tetrahydropterin <=> 7-Carboxy-7-carbaguanine + Ammonia (R10002, EC 4.3.99.3). Catalysed by 7-carboxy-7-deazaguanine synthase: D11S_1078.
7. 7-Carboxy-7-carbaguanine <=> 7-Cyano-7-carbaguanine. 2 ATP + Ammonia + 7-Carboxy-7-carbaguanine <=> 2 AMP + 2 Diphosphate + 7-Cyano-7-carbaguanine (R09978, EC 6.3.4.20). Catalysed by 7-cyano-7-deazaguanine synthase: D11S_0805.
8. 7-Cyano-7-carbaguanine <=> 7-Aminomethyl-7-carbaguanine. 7-Aminomethyl-7-carbaguanine + 2 NADP+ <=> 7-Cyano-7-carbaguanine + 2 NADPH + 2 H+ (R07605, EC 1.7.1.13). Catalysed by 7-cyano-7-deazaguanine reductase: queF (D11S_1436).
